One subsystem of AGORA2 Salmonella enterica subsp enterica serovar Agona str 58 E 08, a genome-scale metabolic model of Salmonella enterica subsp enterica serovar Agona str 58 E 08, version 2.01: 19 reactions and 18 genes.

1. 1-deoxy-D-xylulose 5-phosphate synthase, EC 4.1.3.37
   Glyceraldehyde 3-phosphate + proton + Pyruvate → Carbon dioxide + 1-deoxy-D-xylulose 5-phosphate  (cytosol)
   Genes: 1265677.3.817.peg

2. 1-deoxy-D-xylulose reductoisomerase, reversible, EC 1.1.1.267
   1-deoxy-D-xylulose 5-phosphate + proton + Nicotinamide adenine dinucleotide phosphate - reduced ⇌ 2-C-methyl-D-erythritol 4-phosphate + Nicotinamide adenine dinucleotide phosphate  (cytosol)
   Genes: SA58_RS25495 or WP_000811905.1

3. 2-C-methyl-D-erythritol 4-phosphate cytidylyltransferase, EC 2.7.7.60
   2-C-methyl-D-erythritol 4-phosphate + CTP + proton → 4-(cytidine 5-diphospho)-2-C-methyl-D-erythritol + Diphosphate  (cytosol)
   Genes: WP_000741640.1 or SA58_RS08170

4. 4-(cytidine 5-diphospho)-2-C-methyl-D-erythritol kinase, EC 2.7.1.148
   4-(cytidine 5-diphospho)-2-C-methyl-D-erythritol + ATP → 2-phospho-4-(cytidine 5-diphospho)-2-C-methyl-D-erythritol + ADP + proton  (cytosol)
   Genes: SA58_RS16975

5. 2-C-methyl-D-erythritol 2,4-cyclodiphosphate synthase, EC 4.6.1.12
   2-phospho-4-(cytidine 5-diphospho)-2-C-methyl-D-erythritol → 2-C-methyl-D-erythritol 2,4-cyclodiphosphate + CMP  (cytosol)
   Genes: SA58_RS08175 or WP_001219244.1

6. 2C-methyl-D-erythritol 2,4 cyclodiphosphate dehydratase, EC 1.17.7.1
   2-C-methyl-D-erythritol 2,4-cyclodiphosphate + Nicotinamide adenine dinucleotide - reduced → 1-hydroxy-2-methyl-2-(E)-butenyl 4-diphosphate + Water + Nicotinamide adenine dinucleotide  (cytosol)
   Genes: SA58_RS16490

7. 1-hydroxy-2-methyl-2-(E)-butenyl 4-diphosphate reductase (dmpp), EC 1.17.1.2
   1-hydroxy-2-methyl-2-(E)-butenyl 4-diphosphate + proton + Nicotinamide adenine dinucleotide - reduced → Dimethylallyl diphosphate + Water + Nicotinamide adenine dinucleotide  (cytosol)
   Genes: SA58_RS18190 or WP_001166428.1

8. Dimethylallyl-diphosphate:aspulvinone-E dimethylallyltransferase
   Aspulvinone E + 2 Dimethylallyl diphosphate ⇌ Aspulvinone H + 2 Diphosphate  (cytosol)
   Genes: SA58_RS24290

9. 4-hydroxy-3-methylbut-2-enyl diphosphate reductase (NADP), reversible, EC 1.17.1.2
   1-hydroxy-2-methyl-2-(E)-butenyl 4-diphosphate + proton + Nicotinamide adenine dinucleotide phosphate - reduced ⇌ Dimethylallyl diphosphate + Water + Nicotinamide adenine dinucleotide phosphate  (cytosol)
   Genes: WP_001166428.1 or SA58_RS18190

10. dimethylallyl-diphosphate:leachianone-G 2-dimethylallyltransferase
   Dimethylallyl diphosphate + Leachianone G ⇌ Diphosphate + Sophoraflavanone G  (cytosol)
   Genes: SA58_RS13035

11. dimethylallyl-diphosphate:naringenin 8-dimethylallyltransferase
   Dimethylallyl diphosphate + Naringenin ⇌ Flavaprenin + Diphosphate  (cytosol)
   Genes: WP_000139636.1 or SA58_RS24935

12. 1-hydroxy-2-methyl-2-(E)-butenyl 4-diphosphate reductase (ipdp), EC 1.17.1.2
   1-hydroxy-2-methyl-2-(E)-butenyl 4-diphosphate + proton + Nicotinamide adenine dinucleotide - reduced → Water + Isopentenyl diphosphate + Nicotinamide adenine dinucleotide  (cytosol)
   Genes: SA58_RS18190 or WP_001166428.1

13. geranylgeranyltranstransferase, EC 2.5.1.81
   2-trans,6-trans,10-trans-geranylgeranyl diphosphate(3-) + Isopentenyl diphosphate → all-trans-Pentaprenyl diphosphate + Diphosphate  (cytosol)
   Genes: SA58_RS15725 or WP_001047354.1

14. trans-pentaprenyltranstransferase, EC 2.5.1.90
   Isopentenyl diphosphate + all-trans-Pentaprenyl diphosphate → all-trans-Hexaprenyl diphosphate + Diphosphate  (cytosol)
   Genes: WP_001047354.1 or SA58_RS15725

15. trans-hexaprenyltranstransferase, EC 2.5.1.30
   all-trans-Hexaprenyl diphosphate + Isopentenyl diphosphate → all-trans-Heptaprenyl diphosphate + Diphosphate  (cytosol)
   Genes: SA58_RS15725 or WP_001047354.1

16. all-trans-Heptaprenyltransferase, EC 2.5.1.90
   all-trans-Heptaprenyl diphosphate + Isopentenyl diphosphate → all-trans-Octaprenyl diphosphate + Diphosphate  (cytosol)
   Genes: WP_001047354.1 or SA58_RS15725

17. isopentenyl-diphosphateNAD(P)+ oxidoreductase, EC 1.17.1.2
   1-hydroxy-2-methyl-2-(E)-butenyl 4-diphosphate + proton + Nicotinamide adenine dinucleotide phosphate - reduced → Water + Isopentenyl diphosphate + Nicotinamide adenine dinucleotide phosphate  (cytosol)
   Genes: SA58_RS18190 or WP_001166428.1

18. S-prenyl-L-cysteine:oxygen oxidoreductase
   Water + O2 + Prenyl-L-cysteine → L-cysteine + Hydrogen peroxide + Prenal  (cytosol)
   Genes: WP_000051466.1

19. solanesyl-diphosphate:4-hydroxybenzoate nonaprenyltransferase
   4-hydroxybenzoate + all-trans-Nonaprenyl diphosphate; solanesyl diphosphate ⇌ Nonaprenyl-4-hydroxybenzoate + Diphosphate  (cytosol)
   Genes: SA58_RS24290

Genes: SA58_RS16975, SA58_RS24290, SA58_RS18190, WP_001166428.1, SA58_RS25495, WP_000811905.1, 1265677.3.817.peg, SA58_RS15725, WP_001047354.1, SA58_RS13035, SA58_RS16490, SA58_RS08175, WP_001219244.1, WP_000741640.1, SA58_RS08170, WP_000139636.1, SA58_RS24935, WP_000051466.1

Subsystem: Terpenoid backbone biosynthesis